Biosynthesis of secondary metabolites - Ruminococcus sp. SR1/5 (part 1 of 2)
KEGG pathway rum01110
Organism: Ruminococcus sp. SR1/5 (Prokaryotes > Bacteria > Clostridia > Ruminococcus)
Derived from the reference map by orthology, which does not show that the pathway is active here.
Only part of this genome's gene assignments is listed here.
Class: Pathway map

[Valine/isoleucine biosynthesis, pyruvate => valine / 2-oxobutanoate => isoleucine (module M00019, complete in this genome)]
1. Pyruvate <=> (S)-2-Acetolactate. (S)-2-Acetolactate + CO2 <=> 2 Pyruvate (R00226, EC 2.2.1.6). Catalysed by acetolactate synthase I/II/III large subunit: CK1_13040, CK1_22030, CK1_35910; acetolactate synthase I/III small subunit: CK1_22040, CK1_30980.
2. (S)-2-Acetolactate <=> 3-Hydroxy-3-methyl-2-oxobutanoic acid (R05071, EC 1.1.1.86). Catalysed by ketol-acid reductoisomerase: CK1_30970.
3. 3-Hydroxy-3-methyl-2-oxobutanoic acid <=> (R)-2,3-Dihydroxy-3-methylbutanoate. (R)-2,3-Dihydroxy-3-methylbutanoate + NADP+ <=> 3-Hydroxy-3-methyl-2-oxobutanoic acid + NADPH + H+ (R04440, EC 1.1.1.86). Catalysed by ketol-acid reductoisomerase: CK1_30970.
- Alternative to steps 2-3: (S)-2-Acetolactate => (R)-2,3-Dihydroxy-3-methylbutanoate. (R)-2,3-Dihydroxy-3-methylbutanoate + NADP+ <=> (S)-2-Acetolactate + NADPH + H+ (R04439, EC 1.1.1.86). Catalysed by ketol-acid reductoisomerase: CK1_30970.
4. (R)-2,3-Dihydroxy-3-methylbutanoate <=> 3-Methyl-2-oxobutanoic acid. (R)-2,3-Dihydroxy-3-methylbutanoate <=> 3-Methyl-2-oxobutanoic acid + H2O (R04441, EC 4.2.1.9). Catalysed by dihydroxy-acid dehydratase: CK1_35920.
5. 3-Methyl-2-oxobutanoic acid <=> L-Valine. L-Valine + 2-Oxoglutarate <=> 3-Methyl-2-oxobutanoic acid + L-Glutamate (R01214, EC 2.6.1.42). Catalysed by branched-chain amino acid aminotransferase: CK1_00430.
6. New starting compound: 2-Oxobutanoate <=> (S)-2-Aceto-2-hydroxybutanoate. Pyruvate + 2-Oxobutanoate <=> (S)-2-Aceto-2-hydroxybutanoate + CO2 (R08648, EC 2.2.1.6). Catalysed by acetolactate synthase I/II/III large subunit: CK1_13040, CK1_22030, CK1_35910; acetolactate synthase I/III small subunit: CK1_22040, CK1_30980.
7. (S)-2-Aceto-2-hydroxybutanoate <=> (R)-3-Hydroxy-3-methyl-2-oxopentanoate (R05069, EC 1.1.1.86). Catalysed by ketol-acid reductoisomerase: CK1_30970.
8. (R)-3-Hydroxy-3-methyl-2-oxopentanoate <=> (R)-2,3-Dihydroxy-3-methylpentanoate. (R)-2,3-Dihydroxy-3-methylpentanoate + NADP+ <=> (R)-3-Hydroxy-3-methyl-2-oxopentanoate + NADPH + H+ (R05068, EC 1.1.1.86). Catalysed by ketol-acid reductoisomerase: CK1_30970.
9. (R)-2,3-Dihydroxy-3-methylpentanoate <=> (S)-3-Methyl-2-oxopentanoic acid. (R)-2,3-Dihydroxy-3-methylpentanoate <=> (S)-3-Methyl-2-oxopentanoic acid + H2O (R05070, EC 4.2.1.9). Catalysed by dihydroxy-acid dehydratase: CK1_35920.
10. (S)-3-Methyl-2-oxopentanoic acid <=> L-Isoleucine. L-Isoleucine + 2-Oxoglutarate <=> (S)-3-Methyl-2-oxopentanoic acid + L-Glutamate (R02199, EC 2.6.1.42). Catalysed by branched-chain amino acid aminotransferase: CK1_00430.

[Histidine biosynthesis, PRPP => histidine (module M00026, complete in this genome)]
1. 5-Phospho-alpha-D-ribose 1-diphosphate <=> 1-(5-Phospho-D-ribosyl)-ATP. 1-(5-Phospho-D-ribosyl)-ATP + Diphosphate <=> ATP + 5-Phospho-alpha-D-ribose 1-diphosphate (R01071, EC 2.4.2.17). Catalysed by ATP phosphoribosyltransferase: CK1_07900; ATP phosphoribosyltransferase regulatory subunit: CK1_07890.
2. 1-(5-Phospho-D-ribosyl)-ATP <=> Phosphoribosyl-AMP. 1-(5-Phospho-D-ribosyl)-ATP + H2O <=> Phosphoribosyl-AMP + Diphosphate (R04035, EC 3.6.1.31). Catalysed by phosphoribosyl-AMP cyclohydrolase / phosphoribosyl-ATP pyrophosphohydrolase: CK1_07930.
3. Phosphoribosyl-AMP <=> 5-(5-Phospho-D-ribosylaminoformimino)-1-(5-phosphoribosyl)-imidazole-4-carboxamide. Phosphoribosyl-AMP + H2O <=> 5-(5-Phospho-D-ribosylaminoformimino)-1-(5-phosphoribosyl)-imidazole-4-carboxamide (R04037, EC 3.5.4.19). Catalysed by phosphoribosyl-AMP cyclohydrolase / phosphoribosyl-ATP pyrophosphohydrolase: CK1_07930.
4. 5-(5-Phospho-D-ribosylaminoformimino)-1-(5-phosphoribosyl)-imidazole-4-carboxamide <=> N-(5'-Phospho-D-1'-ribulosylformimino)-5-amino-1-(5''-phospho-D-ribosyl)-4-imidazolecarboxamide (R04640, EC 5.3.1.16). Catalysed by phosphoribosylformimino-5-aminoimidazole carboxamide ribotide isomerase: CK1_24360.
5. N-(5'-Phospho-D-1'-ribulosylformimino)-5-amino-1-(5''-phospho-D-ribosyl)-4-imidazolecarboxamide <=> D-erythro-1-(Imidazol-4-yl)glycerol 3-phosphate. N-(5'-Phospho-D-1'-ribulosylformimino)-5-amino-1-(5''-phospho-D-ribosyl)-4-imidazolecarboxamide + L-Glutamine <=> D-erythro-1-(Imidazol-4-yl)glycerol 3-phosphate + 1-(5'-Phosphoribosyl)-5-amino-4-imidazolecarboxamide + L-Glutamate (R04558, EC 4.3.2.10). Catalysed by imidazole glycerol-phosphate synthase subunit HisF: CK1_33690; imidazole glycerol-phosphate synthase subunit HisH: CK1_33680.
6. D-erythro-1-(Imidazol-4-yl)glycerol 3-phosphate <=> 3-(Imidazol-4-yl)-2-oxopropyl phosphate. D-erythro-1-(Imidazol-4-yl)glycerol 3-phosphate <=> 3-(Imidazol-4-yl)-2-oxopropyl phosphate + H2O (R03457, EC 4.2.1.19). Catalysed by imidazoleglycerol-phosphate dehydratase: CK1_07920.
7. 3-(Imidazol-4-yl)-2-oxopropyl phosphate <=> L-Histidinol phosphate. L-Histidinol phosphate + 2-Oxoglutarate <=> 3-(Imidazol-4-yl)-2-oxopropyl phosphate + L-Glutamate (R03243, EC 2.6.1.9). Catalysed by histidinol-phosphate aminotransferase: CK1_23240.
8. L-Histidinol phosphate <=> L-Histidinol. L-Histidinol phosphate + H2O <=> L-Histidinol + Orthophosphate (R03013, EC 3.1.3.15). Catalysed by histidinol-phosphatase (PHP family): CK1_33920.
9. L-Histidinol <=> L-Histidinal. L-Histidinol + NAD+ <=> L-Histidinal + NADH + H+ (R03012, EC 1.1.1.23). Catalysed by histidinol dehydrogenase: CK1_07910.
10. L-Histidinal <=> L-Histidine. L-Histidinal + H2O + NAD+ <=> L-Histidine + NADH + H+ (R01163, EC 1.1.1.23). Catalysed by histidinol dehydrogenase: CK1_07910.

[Tryptophan biosynthesis, chorismate => tryptophan (module M00023, complete in this genome)]
1. Chorismate <=> Anthranilate. Chorismate + Ammonia <=> Anthranilate + Pyruvate + H2O (R00985, EC 4.1.3.27). Catalysed by anthranilate synthase component I: CK1_37660; anthranilate synthase component II: CK1_37650. Alternatively: Chorismate + L-Glutamine <=> Anthranilate + Pyruvate + L-Glutamate (R00986, EC 4.1.3.27). Catalysed by anthranilate synthase component I: CK1_37660; anthranilate synthase component II: CK1_37650.
2. Anthranilate <=> N-(5-Phospho-D-ribosyl)anthranilate. N-(5-Phospho-D-ribosyl)anthranilate + Diphosphate <=> Anthranilate + 5-Phospho-alpha-D-ribose 1-diphosphate (R01073, EC 2.4.2.18). Catalysed by anthranilate phosphoribosyltransferase: CK1_37640.
3. N-(5-Phospho-D-ribosyl)anthranilate <=> 1-(2-Carboxyphenylamino)-1-deoxy-D-ribulose 5-phosphate (R03509, EC 5.3.1.24). Catalysed by phosphoribosylanthranilate isomerase: CK1_37620.
4. 1-(2-Carboxyphenylamino)-1-deoxy-D-ribulose 5-phosphate <=> Indoleglycerol phosphate. 1-(2-Carboxyphenylamino)-1-deoxy-D-ribulose 5-phosphate <=> Indoleglycerol phosphate + CO2 + H2O (R03508, EC 4.1.1.48). Catalysed by indole-3-glycerol phosphate synthase: CK1_37630.
5. Indoleglycerol phosphate <=> L-Tryptophan. L-Serine + Indoleglycerol phosphate <=> L-Tryptophan + D-Glyceraldehyde 3-phosphate + H2O (R02722, EC 4.2.1.20). Catalysed by tryptophan synthase alpha chain: CK1_37600; tryptophan synthase beta chain: CK1_37610.

[Threonine biosynthesis, aspartate => homoserine => threonine (module M00018, complete in this genome)]
1. L-Aspartate <=> 4-Phospho-L-aspartate. ATP + L-Aspartate <=> ADP + 4-Phospho-L-aspartate (R00480, EC 2.7.2.4). Catalysed by aspartate kinase: CK1_19250, CK1_24230.
2. 4-Phospho-L-aspartate <=> L-Aspartate 4-semialdehyde. L-Aspartate 4-semialdehyde + Orthophosphate + NADP+ <=> 4-Phospho-L-aspartate + NADPH + H+ (R02291, EC 1.2.1.11). Catalysed by aspartate-semialdehyde dehydrogenase: CK1_17870.
3. L-Aspartate 4-semialdehyde <=> L-Homoserine. L-Homoserine + NAD+ <=> L-Aspartate 4-semialdehyde + NADH + H+ (R01773, EC 1.1.1.3). Catalysed by homoserine dehydrogenase: CK1_24240. Alternatively: L-Homoserine + NADP+ <=> L-Aspartate 4-semialdehyde + NADPH + H+ (R01775, EC 1.1.1.3). Catalysed by homoserine dehydrogenase: CK1_24240.
4. L-Homoserine <=> O-Phospho-L-homoserine. ATP + L-Homoserine <=> ADP + O-Phospho-L-homoserine (R01771, EC 2.7.1.39). Catalysed by phosphoserine / homoserine phosphotransferase: CK1_05320.
5. O-Phospho-L-homoserine <=> L-Threonine. O-Phospho-L-homoserine + H2O <=> L-Threonine + Orthophosphate (R01466, EC 4.2.3.1). Catalysed by threonine synthase: CK1_30810.

[Leucine biosynthesis, 2-oxoisovalerate => 2-oxoisocaproate (module M00432, complete in this genome)]
1. 3-Methyl-2-oxobutanoic acid + Acetyl-CoA <=> alpha-Isopropylmalate. alpha-Isopropylmalate + CoA <=> Acetyl-CoA + 3-Methyl-2-oxobutanoic acid + H2O (R01213, EC 2.3.3.13). Catalysed by 2-isopropylmalate synthase: CK1_30870.
2. alpha-Isopropylmalate <=> (2R,3S)-3-Isopropylmalate. alpha-Isopropylmalate <=> 2-Isopropylmaleate + H2O (R03968, EC 4.2.1.33). Catalysed by 3-isopropylmalate/(R)-2-methylmalate dehydratase large subunit: CK1_04990, CK1_05010; 3-isopropylmalate/(R)-2-methylmalate dehydratase small subunit: CK1_04970, CK1_05000. Then: (2R,3S)-3-Isopropylmalate <=> 2-Isopropylmaleate + H2O (R04001, EC 4.2.1.33). Catalysed by 3-isopropylmalate/(R)-2-methylmalate dehydratase large subunit: CK1_04990, CK1_05010; 3-isopropylmalate/(R)-2-methylmalate dehydratase small subunit: CK1_04970, CK1_05000.
3. (2R,3S)-3-Isopropylmalate => 4-Methyl-2-oxopentanoate. (2R,3S)-3-Isopropylmalate + NAD+ <=> (2S)-2-Isopropyl-3-oxosuccinate + NADH + H+ (R04426, EC 1.1.1.85). Catalysed by 3-isopropylmalate dehydrogenase: CK1_35930. Then: 4-Methyl-2-oxopentanoate + CO2 <=> (2S)-2-Isopropyl-3-oxosuccinate (R01652). Non-enzymatic.

[dTDP-L-Rha biosynthesis, Glc-1P => dTDP-L-Rha (module M00793, complete in this genome)]
1. D-Glucose 1-phosphate <=> dTDP-glucose. dTTP + D-Glucose 1-phosphate <=> Diphosphate + dTDP-glucose (R02328, EC 2.7.7.24). Catalysed by glucose-1-phosphate thymidylyltransferase: CK1_17740.
2. dTDP-glucose <=> dTDP-4-oxo-6-deoxy-D-glucose. dTDP-glucose <=> dTDP-4-oxo-6-deoxy-D-glucose + H2O (R06513, EC 4.2.1.46). Catalysed by dTDP-glucose 4,6-dehydratase: CK1_17730.
3. dTDP-4-oxo-6-deoxy-D-glucose <=> dTDP-4-dehydro-beta-L-rhamnose (R06514, EC 5.1.3.13). Catalysed by dTDP-4-dehydrorhamnose 3,5-epimerase: CK1_39190.
4. dTDP-4-dehydro-beta-L-rhamnose <=> dTDP-L-rhamnose. dTDP-L-rhamnose + NADP+ <=> dTDP-4-dehydro-beta-L-rhamnose + NADPH + H+ (R02777, EC 1.1.1.133). Catalysed by dTDP-4-dehydrorhamnose reductase: CK1_17720, CK1_32680.

[Cysteine biosynthesis, serine => cysteine (module M00021, complete in this genome)]
1. L-Serine <=> O-Acetyl-L-serine. L-Serine + Acetyl-CoA <=> O-Acetyl-L-serine + CoA (R00586, EC 2.3.1.30). Catalysed by serine O-acetyltransferase: CK1_00280.
2. O-Acetyl-L-serine + Hydrogen sulfide <=> L-Cysteine. O-Acetyl-L-serine + Hydrogen sulfide <=> L-Cysteine + Acetate (R00897, EC 2.5.1.47). Catalysed by cysteine synthase: CK1_24880.

[Riboflavin biosynthesis, plants and bacteria, GTP => riboflavin/FMN/FAD (module M00125, partly present)]
1. GTP <=> 2,5-Diamino-6-(5-phospho-D-ribosylamino)pyrimidin-4(3H)-one. GTP + 4 H2O <=> Formate + 2,5-Diamino-6-(5-phospho-D-ribosylamino)pyrimidin-4(3H)-one + 2 Orthophosphate (R00425, EC 3.5.4.25). Catalysed by 3,4-dihydroxy 2-butanone 4-phosphate synthase / GTP cyclohydrolase II: CK1_04890.
2. 2,5-Diamino-6-(5-phospho-D-ribosylamino)pyrimidin-4(3H)-one <=> 5-Amino-6-(5'-phosphoribosylamino)uracil. 2,5-Diamino-6-(5-phospho-D-ribosylamino)pyrimidin-4(3H)-one + H2O <=> 5-Amino-6-(5'-phosphoribosylamino)uracil + Ammonia (R03459, EC 3.5.4.26). Catalysed by diaminohydroxyphosphoribosylaminopyrimidine deaminase / 5-amino-6-(5-phosphoribosylamino)uracil reductase: CK1_04860.
3. 5-Amino-6-(5'-phosphoribosylamino)uracil <=> 5-Amino-6-(5'-phospho-D-ribitylamino)uracil. 5-Amino-6-(5'-phospho-D-ribitylamino)uracil + NADP+ <=> 5-Amino-6-(5'-phosphoribosylamino)uracil + NADPH + H+ (R03458, EC 1.1.1.193). Catalysed by diaminohydroxyphosphoribosylaminopyrimidine deaminase / 5-amino-6-(5-phosphoribosylamino)uracil reductase: CK1_04860.
4. 5-Amino-6-(5'-phospho-D-ribitylamino)uracil <=> 5-Amino-6-(1-D-ribitylamino)uracil. Reaction R07280.
5. New starting compound: D-Ribulose 5-phosphate <=> L-3,4-Dihydroxybutan-2-one 4-phosphate. D-Ribulose 5-phosphate <=> L-3,4-Dihydroxybutan-2-one 4-phosphate + Formate (R07281, EC 4.1.99.12). Catalysed by 3,4-dihydroxy 2-butanone 4-phosphate synthase / GTP cyclohydrolase II: CK1_04890.
6. 5-Amino-6-(1-D-ribitylamino)uracil + L-3,4-Dihydroxybutan-2-one 4-phosphate <=> 6,7-Dimethyl-8-(D-ribityl)lumazine. 5-Amino-6-(1-D-ribitylamino)uracil + L-3,4-Dihydroxybutan-2-one 4-phosphate <=> 6,7-Dimethyl-8-(D-ribityl)lumazine + 2 H2O + Orthophosphate (R04457, EC 2.5.1.78). Catalysed by 6,7-dimethyl-8-ribityllumazine synthase: CK1_04900.
7. 6,7-Dimethyl-8-(D-ribityl)lumazine <=> Riboflavin. 2 6,7-Dimethyl-8-(D-ribityl)lumazine <=> Riboflavin + 5-Amino-6-(1-D-ribitylamino)uracil (R00066, EC 2.5.1.9). Catalysed by riboflavin synthase: CK1_04880.
8. Riboflavin <=> FMN. ATP + Riboflavin <=> ADP + FMN (R00549, EC 2.7.1.26). Catalysed by riboflavin kinase / FMN adenylyltransferase: CK1_18830.
9. FMN <=> FAD. ATP + FMN <=> Diphosphate + FAD (R00161, EC 2.7.7.2). Catalysed by riboflavin kinase / FMN adenylyltransferase: CK1_18830.

[Lysine biosynthesis, DAP aminotransferase pathway, aspartate => lysine (module M00527, partly present)]
1. L-Aspartate <=> 4-Phospho-L-aspartate. Reaction R00480 (CK1_19250, CK1_24230), as in step 1 of module M00018.
2. 4-Phospho-L-aspartate <=> L-Aspartate 4-semialdehyde. Reaction R02291 (CK1_17870), as in step 2 of module M00018.
3. L-Aspartate 4-semialdehyde <=> (2S,4S)-4-Hydroxy-2,3,4,5-tetrahydrodipicolinate. L-Aspartate 4-semialdehyde + Pyruvate <=> (2S,4S)-4-Hydroxy-2,3,4,5-tetrahydrodipicolinate + H2O (R10147, EC 4.3.3.7). Catalysed by 4-hydroxy-tetrahydrodipicolinate synthase: CK1_24390.
4. (2S,4S)-4-Hydroxy-2,3,4,5-tetrahydrodipicolinate <=> 2,3,4,5-Tetrahydrodipicolinate. 2,3,4,5-Tetrahydrodipicolinate + NAD+ + H2O <=> (2S,4S)-4-Hydroxy-2,3,4,5-tetrahydrodipicolinate + NADH + H+ (R04198, EC 1.17.1.8). Catalysed by 4-hydroxy-tetrahydrodipicolinate reductase: CK1_24380. Alternatively: 2,3,4,5-Tetrahydrodipicolinate + NADP+ + H2O <=> (2S,4S)-4-Hydroxy-2,3,4,5-tetrahydrodipicolinate + NADPH + H+ (R04199, EC 1.17.1.8). Catalysed by 4-hydroxy-tetrahydrodipicolinate reductase: CK1_24380.
5. 2,3,4,5-Tetrahydrodipicolinate <=> LL-2,6-Diaminoheptanedioate. LL-2,6-Diaminoheptanedioate + 2-Oxoglutarate <=> 2,3,4,5-Tetrahydrodipicolinate + L-Glutamate + H2O (R07613, EC 2.6.1.83). Catalysed by LL-diaminopimelate aminotransferase: CK1_12060, CK1_18280.
6. LL-2,6-Diaminoheptanedioate <=> meso-2,6-Diaminoheptanedioate (R02735, EC 5.1.1.7). Catalysed by diaminopimelate epimerase: CK1_22910.
7. meso-2,6-Diaminoheptanedioate <=> L-Lysine. Reaction R00451.

[Heme biosynthesis, plants and bacteria, glutamate => heme (module M00121, partly present)]
1. L-Glutamate <=> L-Glutamyl-tRNA(Glu). tRNA(Glu) + L-Glutamate + ATP <=> L-Glutamyl-tRNA(Glu) + Diphosphate + AMP (R05578, EC 6.1.1.17). Catalysed by glutamyl-tRNA synthetase: CK1_01620.
2. L-Glutamyl-tRNA(Glu) <=> (S)-4-Amino-5-oxopentanoate. L-Glutamyl-tRNA(Glu) + NADPH + H+ <=> (S)-4-Amino-5-oxopentanoate + tRNA(Glu) + NADP+ (R04109, EC 1.2.1.70). Catalysed by glutamyl-tRNA reductase: CK1_12350.
3. (S)-4-Amino-5-oxopentanoate <=> 5-Aminolevulinate. 5-Aminolevulinate <=> (S)-4-Amino-5-oxopentanoate (R02272, EC 5.4.3.8). Catalysed by glutamate-1-semialdehyde 2,1-aminomutase: CK1_12290.
4. 5-Aminolevulinate <=> Porphobilinogen. 2 5-Aminolevulinate <=> Porphobilinogen + 2 H2O (R00036, EC 4.2.1.24). Catalysed by porphobilinogen synthase: CK1_12300.
5. Porphobilinogen <=> Hydroxymethylbilane. 4 Porphobilinogen + H2O <=> Hydroxymethylbilane + 4 Ammonia (R00084, EC 2.5.1.61). Catalysed by hydroxymethylbilane synthase: CK1_12320.
6. Hydroxymethylbilane <=> Uroporphyrinogen III. Hydroxymethylbilane <=> Uroporphyrinogen III + H2O (R03165, EC 4.2.1.75). Catalysed by uroporphyrinogen III methyltransferase / synthase: CK1_12310.
7. Uroporphyrinogen III <=> Coproporphyrinogen III. Uroporphyrinogen III <=> Coproporphyrinogen III + 4 CO2 (R03197, EC 4.1.1.37). Catalysed by uroporphyrinogen decarboxylase: CK1_29190, CK1_29220.
8. Coproporphyrinogen III <=> Protoporphyrinogen IX. Reaction R03220 or R06895.
9. Protoporphyrinogen IX => Protoporphyrin. Reaction R03222 or R09489 or R12605.
10. Protoporphyrin <=> Heme. Reaction R00310.

[C5 isoprenoid biosynthesis, non-mevalonate pathway (module M00096, partly present)]
1. D-Glyceraldehyde 3-phosphate + Pyruvate <=> 1-Deoxy-D-xylulose 5-phosphate. Pyruvate + D-Glyceraldehyde 3-phosphate <=> 1-Deoxy-D-xylulose 5-phosphate + CO2 (R05636, EC 2.2.1.7). Catalysed by 1-deoxy-D-xylulose-5-phosphate synthase: CK1_01960.
2. 1-Deoxy-D-xylulose 5-phosphate <=> 2-C-Methyl-D-erythritol 4-phosphate. 2-C-Methyl-D-erythritol 4-phosphate + NADP+ <=> 1-Deoxy-D-xylulose 5-phosphate + NADPH + H+ (R05688, EC 1.1.1.267). Catalysed by 1-deoxy-D-xylulose-5-phosphate reductoisomerase: CK1_31080.
3. 2-C-Methyl-D-erythritol 4-phosphate <=> 4-(Cytidine 5'-diphospho)-2-C-methyl-D-erythritol. 2-C-Methyl-D-erythritol 4-phosphate + CTP <=> 4-(Cytidine 5'-diphospho)-2-C-methyl-D-erythritol + Diphosphate (R05633, EC 2.7.7.60). Catalysed by 2-C-methyl-D-erythritol 4-phosphate cytidylyltransferase: CK1_20220.
4. 4-(Cytidine 5'-diphospho)-2-C-methyl-D-erythritol <=> 2-Phospho-4-(cytidine 5'-diphospho)-2-C-methyl-D-erythritol. 4-(Cytidine 5'-diphospho)-2-C-methyl-D-erythritol + ATP <=> 2-Phospho-4-(cytidine 5'-diphospho)-2-C-methyl-D-erythritol + ADP (R05634, EC 2.7.1.148). Catalysed by 4-diphosphocytidyl-2-C-methyl-D-erythritol kinase: CK1_13270.
5. 2-Phospho-4-(cytidine 5'-diphospho)-2-C-methyl-D-erythritol <=> 2-C-Methyl-D-erythritol 2,4-cyclodiphosphate. 2-Phospho-4-(cytidine 5'-diphospho)-2-C-methyl-D-erythritol <=> 2-C-Methyl-D-erythritol 2,4-cyclodiphosphate + CMP (R05637, EC 4.6.1.12). Catalysed by 2-C-methyl-D-erythritol 2,4-cyclodiphosphate synthase: CK1_19340.
6. 2-C-Methyl-D-erythritol 2,4-cyclodiphosphate <=> 1-Hydroxy-2-methyl-2-butenyl 4-diphosphate. 2-C-Methyl-D-erythritol 2,4-cyclodiphosphate + 2 Reduced ferredoxin <=> 1-Hydroxy-2-methyl-2-butenyl 4-diphosphate + H2O + 2 Oxidized ferredoxin (R08689, EC 1.17.7.1). Catalysed by (E)-4-hydroxy-3-methylbut-2-enyl-diphosphate synthase: CK1_00490. Alternatively: 1-Hydroxy-2-methyl-2-butenyl 4-diphosphate + H2O + Oxidized flavodoxin <=> 2-C-Methyl-D-erythritol 2,4-cyclodiphosphate + Reduced flavodoxin (R10859, EC 1.17.7.3). Catalysed by (E)-4-hydroxy-3-methylbut-2-enyl-diphosphate synthase: CK1_00490.
7. 1-Hydroxy-2-methyl-2-butenyl 4-diphosphate <=> Isopentenyl diphosphate. Reaction R05884.
8. Isopentenyl diphosphate <=> Dimethylallyl diphosphate. Reaction R01123.

[Siroheme biosynthesis, glutamyl-tRNA => siroheme (module M00846, partly present)]
1. L-Glutamyl-tRNA(Glu) <=> (S)-4-Amino-5-oxopentanoate. Reaction R04109 (CK1_12350), as in step 2 of module M00121.
2. (S)-4-Amino-5-oxopentanoate <=> 5-Aminolevulinate. Reaction R02272 (CK1_12290), as in step 3 of module M00121.
3. 5-Aminolevulinate <=> Porphobilinogen. Reaction R00036 (CK1_12300), as in step 4 of module M00121.
4. Porphobilinogen <=> Hydroxymethylbilane. Reaction R00084 (CK1_12320), as in step 5 of module M00121.
5. Hydroxymethylbilane <=> Uroporphyrinogen III. Reaction R03165 (CK1_12310), as in step 6 of module M00121.
6. Uroporphyrinogen III <=> Precorrin 2. 2 S-Adenosyl-L-methionine + Uroporphyrinogen III <=> 2 S-Adenosyl-L-homocysteine + Precorrin 2 (R03194, EC 2.1.1.107). Catalysed by uroporphyrinogen III methyltransferase / synthase: CK1_12310.
7. Precorrin 2 <=> Sirohydrochlorin. Precorrin 2 + NAD+ <=> Sirohydrochlorin + NADH + H+ (R03947, EC 1.3.1.76). Catalysed by precorrin-2 dehydrogenase: CK1_12340.
8. Sirohydrochlorin <=> Siroheme. Reaction R02864.

[Ornithine-ammonia cycle (module M00978, partly present)]
1. Ammonia <=> L-Glutamine. ATP + L-Glutamate + Ammonia <=> ADP + Orthophosphate + L-Glutamine (R00253, EC 6.3.1.2). Catalysed by glutamine synthetase: CK1_18140, CK1_18210, CK1_33440.
2. L-Glutamine <=> Carbamoyl phosphate. 2 ATP + L-Glutamine + HCO3- + H2O <=> 2 ADP + Orthophosphate + L-Glutamate + Carbamoyl phosphate (R00575, EC 6.3.5.5). Catalysed by carbamoyl-phosphate synthase large subunit: CK1_38970; carbamoyl-phosphate synthase small subunit: CK1_38980.
3. Carbamoyl phosphate <=> L-Citrulline. Carbamoyl phosphate + L-Ornithine <=> Orthophosphate + L-Citrulline (R01398, EC 2.1.3.3). Catalysed by ornithine carbamoyltransferase: CK1_30330.
4. L-Citrulline <=> N-(L-Arginino)succinate. ATP + L-Citrulline + L-Aspartate <=> AMP + Diphosphate + N-(L-Arginino)succinate (R01954, EC 6.3.4.5). Catalysed by argininosuccinate synthase: CK1_21300.
5. N-(L-Arginino)succinate <=> L-Arginine. N-(L-Arginino)succinate <=> Fumarate + L-Arginine (R01086, EC 4.3.2.1). Catalysed by argininosuccinate lyase: CK1_17860.
6. L-Arginine <=> CO2 + Ammonia. Reaction R13308.

[Shikimate pathway, phosphoenolpyruvate + erythrose-4P => chorismate (module M00022, partly present)]
1. Phosphoenolpyruvate + D-Erythrose 4-phosphate <=> 2-Dehydro-3-deoxy-D-arabino-heptonate 7-phosphate. Phosphoenolpyruvate + D-Erythrose 4-phosphate + H2O <=> 2-Dehydro-3-deoxy-D-arabino-heptonate 7-phosphate + Orthophosphate (R01826, EC 2.5.1.54). Catalysed by 3-deoxy-7-phosphoheptulonate synthase: CK1_33810.
2. 2-Dehydro-3-deoxy-D-arabino-heptonate 7-phosphate <=> 3-Dehydroquinate. Reaction R03083.
3. 3-Dehydroquinate <=> 3-Dehydroshikimate. 3-Dehydroquinate <=> 3-Dehydroshikimate + H2O (R03084, EC 4.2.1.10). Catalysed by 3-dehydroquinate dehydratase I: CK1_34280.
4. 3-Dehydroshikimate <=> Shikimate. Reaction R02413.
5. Shikimate <=> Shikimate 3-phosphate. ATP + Shikimate <=> ADP + Shikimate 3-phosphate (R02412, EC 2.7.1.71). Catalysed by shikimate kinase: CK1_01580, CK1_34200.
6. Shikimate 3-phosphate <=> 5-O-(1-Carboxyvinyl)-3-phosphoshikimate. Phosphoenolpyruvate + Shikimate 3-phosphate <=> Orthophosphate + 5-O-(1-Carboxyvinyl)-3-phosphoshikimate (R03460, EC 2.5.1.19). Catalysed by 3-phosphoshikimate 1-carboxyvinyltransferase: CK1_11630.
7. 5-O-(1-Carboxyvinyl)-3-phosphoshikimate <=> Chorismate. Reaction R01714.

[Pantothenate biosynthesis, valine/L-aspartate => pantothenate (module M00119, partly present)]
1. L-Valine <=> 3-Methyl-2-oxobutanoic acid. Reaction R01214 (CK1_00430), as in step 5 of module M00019.
2. 3-Methyl-2-oxobutanoic acid <=> 2-Dehydropantoate. Reaction R01226.
3. 2-Dehydropantoate <=> (R)-Pantoate. (R)-Pantoate + NADP+ <=> 2-Dehydropantoate + NADPH + H+ (R02472, EC 1.1.1.169). Catalysed by 2-dehydropantoate 2-reductase: CK1_25900, CK1_35670.
4. New starting compound: L-Aspartate <=> beta-Alanine. L-Aspartate <=> beta-Alanine + CO2 (R00489, EC 4.1.1.11). Catalysed by aspartate 1-decarboxylase: CK1_24080.
5. (R)-Pantoate + beta-Alanine <=> Pantothenate. ATP + (R)-Pantoate + beta-Alanine <=> AMP + Diphosphate + Pantothenate (R02473, EC 6.3.2.1). Catalysed by pantoate--beta-alanine ligase: CK1_24070.

[Trehalose biosynthesis, D-glucose-1P => trehalose (module M00565, partly present)]
1. D-Glucose 1-phosphate <=> ADP-glucose. ATP + D-Glucose 1-phosphate <=> Diphosphate + ADP-glucose (R00948, EC 2.7.7.27). Catalysed by glucose-1-phosphate adenylyltransferase: CK1_17000, CK1_17010, CK1_17780, CK1_17790.
2. ADP-glucose <=> Amylose. ADP-glucose + Amylose <=> ADP + Amylose (R02421, EC 2.4.1.21). Catalysed by starch synthase: CK1_02060.
3. Amylose <=> Starch (R02110, EC 2.4.1.18). Catalysed by 1,4-alpha-glucan branching enzyme: CK1_35850.
4. Starch <=> Maltodextrin. Starch + n H2O <=> (n+1) Maltodextrin (R11261, EC 3.2.1.68). Catalysed by isoamylase: CK1_01460.
5. Maltodextrin <=> 1-alpha-D-[(1->4)-alpha-D-Glucosyl](n-1)-alpha-D-glucopyranoside. Reaction R01824.
6. 1-alpha-D-[(1->4)-alpha-D-Glucosyl](n-1)-alpha-D-glucopyranoside <=> alpha,alpha-Trehalose. Reaction R11256.

[C10-C20 isoprenoid biosynthesis, bacteria (module M00364, partly present)]
1. Dimethylallyl diphosphate + Isopentenyl diphosphate <=> Geranyl diphosphate. Dimethylallyl diphosphate + Isopentenyl diphosphate <=> Diphosphate + Geranyl diphosphate (R01658, EC 2.5.1.1). Catalysed by geranylgeranyl diphosphate synthase, type II: CK1_01950.
2. Geranyl diphosphate + Isopentenyl diphosphate <=> trans,trans-Farnesyl diphosphate. Geranyl diphosphate + Isopentenyl diphosphate <=> Diphosphate + trans,trans-Farnesyl diphosphate (R02003, EC 2.5.1.10). Catalysed by geranylgeranyl diphosphate synthase, type II: CK1_01950.
3. trans,trans-Farnesyl diphosphate + Isopentenyl diphosphate <=> Geranylgeranyl diphosphate. trans,trans-Farnesyl diphosphate + Isopentenyl diphosphate <=> Diphosphate + Geranylgeranyl diphosphate (R02061, EC 2.5.1.29). Catalysed by geranylgeranyl diphosphate synthase, type II: CK1_01950.

[Further reactions]
- trans-Anhydromevalonate 5-phosphate <=> Isopentenyl phosphate. trans-Anhydromevalonate 5-phosphate <=> Isopentenyl phosphate + CO2 (R12895, EC 4.1.1.126). Catalysed by flavin prenyltransferase: CK1_02120.
- 2-Phosphoglycolate <=> Glycolate. 2-Phosphoglycolate + H2O <=> Glycolate + Orthophosphate (R01334, EC 3.1.3.18). Catalysed by phosphoglycolate phosphatase: CK1_04740, CK1_04910, CK1_19850, CK1_34080.
- 4-Hydroxy-3-polyprenylbenzoate <=> 2-Polyprenylphenol. 2-Polyprenylphenol + CO2 <=> 4-Hydroxy-3-polyprenylbenzoate (R04985, EC 4.1.1.98). Catalysed by flavin prenyltransferase: CK1_02120.
- D-Fructose 6-phosphate <=> D-Mannose 6-phosphate. D-Mannose 6-phosphate <=> D-Fructose 6-phosphate (R00772, EC 5.3.1.8). Catalysed by mannose-6-phosphate isomerase: CK1_06240.
- D-Mannose 1-phosphate <=> GDP-mannose. GTP + D-Mannose 1-phosphate <=> Diphosphate + GDP-mannose (R00885, EC 2.7.7.13). Catalysed by mannose-1-phosphate guanylyltransferase: CK1_06230.
- Anthraniloyl-CoA <=> 2-Methylquinolin-4-ol. Anthraniloyl-CoA + 2 Malonyl-CoA <=> 2-Methylquinolin-4-ol + 3 CO2 + 3 CoA (R12049, EC 2.3.1.-). Catalysed by acyl carrier protein: CK1_01610.
- Indoleglycerol phosphate <=> Indole. Indoleglycerol phosphate <=> Indole + D-Glyceraldehyde 3-phosphate (R02340, EC 4.2.1.20). Catalysed by tryptophan synthase alpha chain: CK1_37600; tryptophan synthase beta chain: CK1_37610.
- L-Methionine <=> S-Adenosyl-L-methionine. Orthophosphate + Diphosphate + S-Adenosyl-L-methionine <=> ATP + L-Methionine + H2O (R00177, EC 2.5.1.6). Catalysed by S-adenosylmethionine synthetase: CK1_28480, CK1_31530.
- Acetyl-CoA + Oxaloacetate <=> Citrate. Citrate + CoA <=> Acetyl-CoA + H2O + Oxaloacetate (R00351, EC 2.3.3.1, 2.3.3.5). Catalysed by citrate synthase: CK1_01560, CK1_10810.
- Citrate <=> cis-Aconitate. Citrate <=> cis-Aconitate + H2O (R01325, EC 4.2.1.3). Catalysed by aconitate hydratase: CK1_24610.
- cis-Aconitate <=> Isocitrate. Isocitrate <=> cis-Aconitate + H2O (R01900, EC 4.2.1.3). Catalysed by aconitate hydratase: CK1_24610.
